One subsystem of 694055.4 (emmamglass/ProbioticsAndWomensHealth), a genome-scale metabolic model of Ornithinibacillus contaminans: 3 reactions and 6 genes.
The model file names no subsystems; reactions are grouped by the subsystem or pathway that their identifiers have in BiGG, VMH, KEGG or MetaCyc, so a group may be only a fragment of its pathway.
Gene identifiers with a prefix, such as eat:EAT1b_0815, appear to be sequence matches in KEGG and can belong to other species.

1. Acyl-Coa Oxidase, EC 1.3.3.6
   O2 + Hexanoyl-CoA -> H2O2 + (2E)-Hexenoyl-CoA  (cytosol)
   Genes: eat:EAT1b_0815 or vim:GWK91_06975 or oih:OB1695 or vir:X953_17465 or vim:GWK91_06970 or ctc:CTC_01387

2. Acyl-Coa Oxidase, EC 1.3.3.6
   O2 + Myristoyl-CoA -> H2O2 + (2E)-Tetradecenoyl-CoA  (cytosol)
   Genes: vim:GWK91_06975 or vim:GWK91_06970

3. Acyl-Coa Oxidase, EC 1.3.3.6
   O2 + Palmitoyl-CoA -> H2O2 + (2E)-Hexadecenoyl-CoA  (cytosol)
   Genes: vim:GWK91_06975 or vim:GWK91_06970

Genes: eat:EAT1b_0815, vim:GWK91_06975, oih:OB1695, vir:X953_17465, vim:GWK91_06970, ctc:CTC_01387

Subsystem: fatty acid beta-oxidation II (peroxisome)